A KEGG organism pathway
Organism: Rhodococcus sp. B7740 (Prokaryotes > Bacteria > Actinomycetota > Rhodococcus)
Projected from a reference pathway through KEGG orthologs, so not all of it need apply to this organism.

## Interactions and regulation (reference wiring, genes placed by orthology)
  NY08_3983 [penP]/NY08_3985 [penP] inhibits beta-Lactam antibiotics.
  beta-Lactam antibiotics inhibits NY08_698 [ftsI].
  beta-Lactam antibiotics indirectly activates NY08_4277 [oppA] group (NY08_4277 [oppA], NY08_4278 [oppB], NY08_4279 [oppC], NY08_4280 [oppF]).
  beta-Lactam antibiotics activates NY08_936 [blaR1].
  NY08_936 [blaR1] inhibits NY08_937 [blaI].
  NY08_937 [blaI] represses expression of NY08_3983 [penP]/NY08_3985 [penP].
  NY08_4277 [oppA] group indirectly activates NY08_3192 [nagZ].
  NY08_3192 [nagZ] indirectly inhibits NY08_937 [blaI].

## Genes
  NY08_3192: Beta-hexosaminidase [K01207; EC 3.2.1.52]
  NY08_4277: Oligopeptide ABC transporter, periplasmic oligopeptide-binding protein OppA [K15580]
  NY08_4278: Dipeptide transport system permease protein DppB [K15581]
  NY08_4279: Dipeptide transport system permease protein DppC [K15582]
  NY08_4280: Dipeptide transport ATP-binding protein DppD [K10823, K15583]
  NY08_936: Peptidase [K02172]
  NY08_937: Transcriptional regulator, MecI [K02171]
  NY08_3983: Beta-lactamase [K17836; EC 3.5.2.6]
  NY08_3985: Beta-lactamase [K17836; EC 3.5.2.6]
  NY08_698: Cell division protein FtsI [K03587; EC 3.4.16.4]

The pathway described above: beta-Lactam resistance - Rhodococcus sp. B7740
KEGG pathway rhb01501
Class: Human Diseases > Drug resistance: antimicrobial

## Modules complete in this genome
  beta-Lactam resistance, Bla system (M00627)
